# Steroid biosynthesis - Mycobacterium intracellulare ATCC 13950
KEGG pathway mia00100
Organism: Mycobacterium intracellulare ATCC 13950 (Prokaryotes > Bacteria > Actinomycetota > Mycobacterium)
Derived from the reference map by orthology, which does not show that the pathway is active here.
Class: Metabolism > Lipid metabolism

Reactions
  Obtusifoliol => 4alpha-Methyl-5alpha-ergosta-8,14,24(28)-trien-3beta-ol. Obtusifoliol + 3 [Reduced NADPH---hemoprotein reductase] + 3 Oxygen <=> 4alpha-Methyl-5alpha-ergosta-8,14,24(28)-trien-3beta-ol + Formate + 3 [Oxidized NADPH---hemoprotein reductase] + 4 H2O (R05731, EC 1.14.14.154). Catalysed by sterol 14alpha-demethylase: OCU_06050.
  Lanosterol => 4,4-Dimethyl-5alpha-cholesta-8,14,24-trien-3beta-ol. Lanosterol + 3 [Reduced NADPH---hemoprotein reductase] + 3 Oxygen <=> 4,4-Dimethyl-5alpha-cholesta-8,14,24-trien-3beta-ol + Formate + 3 [Oxidized NADPH---hemoprotein reductase] + 4 H2O (R05640, EC 1.14.14.154). Catalysed by sterol 14alpha-demethylase: OCU_06050.
  Lanosterol => 4,4-Dimethyl-5alpha-cholesta-8,14,24-trien-3beta-ol. Lanosterol + 6 Reduced ferredoxin + 6 H+ + 3 Oxygen <=> 4,4-Dimethyl-5alpha-cholesta-8,14,24-trien-3beta-ol + Formate + 6 Oxidized ferredoxin + 4 H2O (R12323, EC 1.14.15.36). Catalysed by sterol 14alpha-demethylase: OCU_06050.
